2_gapfilling_blastp (AuReMe/MeneVal): UDP-N-acetyl-D-glucosamine biosynthesis I
Organism: an organism or community that the file does not name
5 reactions and 4 genes.

- D-glucopyranose 6-phosphate <=> β-D-fructofuranose 6-phosphate in the cytosol. Glucose-6-phosphate isomerase, encoded by c4991.
- β-D-fructofuranose 6-phosphate + L-glutamine <=> D-glucosamine 6-phosphate + L-glutamate in the cytosol. Glucosamine--fructose-6-phosphate aminotransferase (isomerizing), encoded by c4654.
- D-glucosamine 6-phosphate <=> α-D-glucosamine 1-phosphate in the cytosol. D-Glucosamine 1-phosphate 1,6-phosphomutase, encoded by c3932.
- acetyl-CoA + α-D-glucosamine 1-phosphate => N-acetyl-α-D-glucosamine 1-phosphate + CoA + H+ in the cytosol. Acetyl-CoA:D-glucosamine-1-phosphate N-acetyltransferase, encoded by c4655.
- UTP + H+ + N-acetyl-α-D-glucosamine 1-phosphate => UDP-N-acetyl-α-D-glucosamine + diphosphate in the cytosol. UTP:N-acetyl-alpha-D-glucosamine-1-phosphate uridylyltransferase, encoded by c4655.

Genes: c4655, c3932, c4654, c4991